nitrate reduction IX (dissimilatory) in an organism or community that the file does not name
Subsystem of Andres (Talon-Jost/SynCom), a genome-scale metabolic model of an organism or community that the file does not name. It holds 8 reactions and 2 genes.

- Glycerol-3-phosphate + Menaquinone 7 -> Glycerone-phosphate + mql7 in the cytosol. glycerol-3-phosphate dehydrogenase (menaquinone 7) (EC 1.1.5.3), no gene assigned.
- Glycerol-3-phosphate + Ubiquinone-8 -> Glycerone-phosphate + Ubiquinol-8 in the cytosol. sn-glycerol 3-phosphate:ubiquinone-8 oxidoreductase (EC 1.1.5.3), no gene assigned.
- Glycerol-3-phosphate + Menaquinone 8 -> Glycerone-phosphate + Menaquinol 8 in the cytosol. glycerol-3-phosphate dehydrogenase (menaquinone-8) (EC 1.1.5.3), no gene assigned.
- Glycerol-3-phosphate + 2-Demethylmenaquinone 8 -> Glycerone-phosphate + 2-Demethylmenaquinol 8 in the cytosol. anaerobic glycerol-3-phosphate dehydrogenase (EC 1.1.5.3), no gene assigned.
- Nitrate + Ubiquinol-8 -> H2O + Nitrite + Ubiquinone-8 in the cytosol. NarA (EC 1.7.5.1), encoded by gnl_DSMZ_unitig_0_quiver_consensus_3089355_3093104 and gnl_DSMZ_unitig_0_quiver_consensus_3093134_3094552.
- Glycerol-3-phosphate + methylmenaquinone 7 -> Glycerone-phosphate + methymenaquinol 7 in the cytosol. glycerol-3-phosphate dehydrogenase (methylmenaquinone 7) (EC 1.1.5.3), no gene assigned.
- Glycerol-3-phosphate + Q -> Glycerone-phosphate + QH2 in the cytosol. sn-glycerol 3-phosphate:ubiquinone oxidoreductase (EC 1.1.5.3), no gene assigned.
- Glycerol-3-phosphate + Chinone -> Glycerone-phosphate + Quinol in the cytosol. sn-glycerol 3-phosphate:quinone oxidoreductase (EC 1.1.5.3), no gene assigned.

Genes: gnl_DSMZ_unitig_0_quiver_consensus_3089355_3093104, gnl_DSMZ_unitig_0_quiver_consensus_3093134_3094552